374930.9 (emmamglass/PATHGENN): Lipopolysaccharide biosynthesis
Organism: Haemophilus influenzae PittEE
21 reactions and 24 genes.
The model file names no subsystems; reactions are grouped by the subsystem or pathway that their identifiers have in BiGG, VMH, KEGG or MetaCyc, so a group may be only a fragment of its pathway.
The model names genes by KEGG entries, such as hit:NTHI1959. These are probably homologs, not this organism's own genes.

1. sedoheptulose 7-phosphate isomerase, EC 5.3.1.28
   Sedoheptulose7-phosphate ⇌ D-Glycero-D-manno-heptose7-phosphate  (cytosol)
   Genes: hit:NTHI1959 or hip:CGSHiEE_06140

2. D-glycero-D-manno-heptose 7-phosphate kinase, EC 2.7.1.167
   ATP + D-Glycero-D-manno-heptose7-phosphate ⇌ ADP + H+ + D-Glycero-D-manno-heptose1-7-bisphosphate  (cytosol)
   Genes: hit:NTHI1607

3. D-Glycero-Beta-D-Manno-Heptose 1,7-Bisphosphate 7-Phosphohydrolase, EC 3.1.3.82
   D-Glycero-D-manno-heptose1-7-bisphosphate + H2O ⇌ D-Glycero-D-manno-heptose1-phosphate + Phosphate  (cytosol)
   Genes: hip:CGSHiEE_02095

4. D-glycero-D-manno-hepose 1-phosphate adenyltransferase, EC 2.7.7.70
   ATP + D-Glycero-D-manno-heptose1-phosphate → ADP-D-glycero-D-manno-heptose + PPi  (cytosol)
   Genes: hit:NTHI1607

5. ADP-D-glycero-D-manno-heptose 6-epimerase, EC 5.1.3.20
   ADP-D-glycero-D-manno-heptose ⇌ ADP-L-glycero-D-manno-heptose  (cytosol)
   Genes: hip:CGSHiEE_06480

6. D-glycero-alpha-D-manno-heptose 7-phosphate aldose-ketose-isomerase, EC 5.3.1.28
   Sedoheptulose7-phosphate ⇌ (5R)-5-[(1R)-1-hydroxy-2-(phosphonatooxy)ethyl]-alpha-D-lyxopyranose  (cytosol)
   Genes: hit:NTHI1959 or hip:CGSHiEE_06140

7. 2-Dehydro-3-deoxy-D-octonate-8-phosphate, EC 2.5.1.55, 4.1.2.16
   D-Arabinose5-phosphate + H2O + Phosphoenolpyruvate → Phosphate + 3-Deoxy-D-manno-octulosonate8-phosphate  (cytosol)
   Genes: hip:CGSHiEE_05365

8. 3-Deoxy-Manno-Octulosonate-8-Phosphatase, EC 3.1.3.45
   3-Deoxy-D-manno-octulosonate8-phosphate + H2O → Phosphate + KDO  (cytosol)
   Genes: era:ERE_05920 or hip:CGSHiEE_03665

9. CTP:3-deoxy-D-manno-octulosonate cytidylyltransferase, EC 2.7.7.38
   CTP + KDO → CMP-KDO + PPi + H+  (cytosol)
   Genes: hip:CGSHiEE_03010

10. Cmp-3-Deoxy-D-Manno-Oct-2-Ulosonate:(Kdo)-Lipid Iva 3-Deoxy-D-Manno-Oct-2-Ulosonate Transferase, EC 2.4.99.13
   KDO-lipid IV(A) + CMP-KDO ⇌ kdo2-lipid iva + CMP + H+  (cytosol)
   Genes: hhl:Halha_2401 or hip:CGSHiEE_08940 or hor:Hore_18890

11. LAUROYLACYLTRAN-RXN, EC 2.3.1.-, 2.3.1.241
   kdo2-lipid iva + Dodecanoyl-ACP ⇌ Lauroyl-KDO2-lipid IV(A) + ACP  (cytosol)
   Genes: hit:NTHI1606

12. Endotoxin Synthesis (myristoyl transferase), EC 2.3.1.-
   kdo2-lipid a + ACP ⇌ Lauroyl-KDO2-lipid IV(A) + Myristoyl-ACP  (cytosol)
   Genes: hip:CGSHiEE_02255 or btrh:F543_17070 or hie:R2846_0439

13. (R)-3-Hydroxytetradecanoly-[Acyl-Carrier-Protein]:Udp-N-Acetyl-Glucosamine 3-O-(3-Hydroxytetradecanoyl)Transferase, EC 2.3.1.129
   HMA + UDP-N-acetylglucosamine + H+ ⇌ UDP-3-O-(beta-hydroxymyristoyl)-N-acetylglucosamine + ACP  (cytosol)
   Genes: hip:CGSHiEE_06775

14. LpxC deacetylase, EC 3.5.1.108
   UDP-3-O-(beta-hydroxymyristoyl)-N-acetylglucosamine + H2O ⇌ UDP-3-O-(beta-hydroxymyristoyl)-D-glucosamine + Acetate  (cytosol)
   Genes: hip:CGSHiEE_06325

15. (3R)-3-Hydroxymyristoyl-[Acyl-Carrier Protein]:Udp-3-O-[(3R)-3-Hydroxymyristoyl]-Alpha-D-Glucosamine N-Acetyltransferase, EC 2.3.1.191
   UDP-2,3-bis(3-hydroxytetradecanoyl)glucosamine + ACP ⇌ UDP-3-O-(beta-hydroxymyristoyl)-D-glucosamine + HMA  (cytosol)
   Genes: hip:CGSHiEE_07440

16. Cmp-3-Deoxy-D-Manno-Oct-2-Ulosonate:Lipid Iva 3-Deoxy-D-Manno-Oct-2-Ulosonate Transferase, EC 2.4.99.12
   CMP-KDO + Lipid IV(A) ⇌ KDO-lipid IV(A) + CMP + H+  (cytosol)
   Genes: hhl:Halha_2401 or hip:CGSHiEE_08940 or hor:Hore_18890

17. Atp:(Kdo)-Lipid Iva 3-Deoxy-Alpha-D-Manno-Oct-2-Ulopyranose 4-Phosphotransferase, EC 2.7.1.166
   ATP + KDO-lipid IV(A) ⇌ 4-O-Phospho-alpha-Kdo-(2->6)-lipid IVA + ADP + H+  (cytosol)
   Genes: hip:CGSHiEE_01760

18. D-Glycero-Alpha-D-Manno-Heptose 1,7-Bisphosphate 7-Phosphohydrolase, EC 3.1.3.83
   (5R)-5-[(1R)-1-hydroxy-2-(phosphonatooxy)ethyl]-1-O-phosphonato-alpha-D-lyxopyranose + H2O ⇌ 1-O-phosphonato-D-glycero-alpha-D-manno-heptopyranose + Phosphate  (cytosol)
   Genes: hip:CGSHiEE_02095

19. Udp-2,3-Diacylglucosamine Pyrophosphatase, EC 3.6.1.54
   H2O + UDP-2,3-bis(3-hydroxytetradecanoyl)glucosamine → 2 H+ + UMP + Lipid X  (cytosol)
   Genes: hip:CGSHiEE_08445

20. Udp-2,3-Bis(3-Hydroxytetradecanoyl)Glucosamine:2,3-Bis-(3-Hydroxytetradecanoyl)-Alpha-D-Glucosaminyl-1-Phosphate 2,3-Bis(3-Hydroxytetradecanoyl)-Glucosaminyltransferase, EC 2.4.1.182
   Lipid X + UDP-2,3-bis(3-hydroxytetradecanoyl)glucosamine ⇌ Lipid A disaccharide + UDP  (cytosol)
   Genes: hip:CGSHiEE_06780 or bacc:BRDCF_p905

21. Lipid-A 4'-Kinase, EC 2.7.1.130
   Lipid A disaccharide + ATP ⇌ Lipid IV(A) + ADP + H+  (cytosol)
   Genes: hip:CGSHiEE_03005

Genes: hip:CGSHiEE_03010, hip:CGSHiEE_06325, hit:NTHI1959, hip:CGSHiEE_06140, hip:CGSHiEE_02255, btrh:F543_17070, hie:R2846_0439, hip:CGSHiEE_03005, era:ERE_05920, hip:CGSHiEE_03665, hit:NTHI1606, hip:CGSHiEE_05365, hip:CGSHiEE_06775, hip:CGSHiEE_02095, hip:CGSHiEE_07440, hit:NTHI1607, hip:CGSHiEE_06780, bacc:BRDCF_p905, hhl:Halha_2401, hip:CGSHiEE_08940, hor:Hore_18890, hip:CGSHiEE_01760, hip:CGSHiEE_08445, hip:CGSHiEE_06480